Cellulomonas_0 (cgj-tang/MAMBO_MCMC_run): Cysteine and methionine metabolism
Organism: an organism or community that the file does not name
15 reactions and 15 genes.
The model file names no subsystems; reactions are grouped by the subsystem or pathway that their identifiers have in BiGG, VMH, KEGG or MetaCyc, so a group may be only a fragment of its pathway.

1. S-Adenosylmethioninamine:putrescine 3-aminopropyltransferase, EC 2.5.1.16
   Putrescine + S-Adenosylmethioninamine → H+ + 5-Methylthioadenosine + Spermidine  (cytosol_0)
   Genes: kb|g.1537.peg.627

2. Methylthioadenosine methylthioribohydrolase, EC 3.2.2.16, 3.2.2.9
   H2O + 5-Methylthioadenosine ⇌ Adenine + 5-Methylthio-D-ribose  (cytosol_0)
   Genes: (kb|g.1537.peg.1255) and (kb|g.1537.peg.1255)

3. S-Adenosyl-L-homocysteine homocysteinylribohydrolase, EC 3.2.2.9
   H2O + S-Adenosyl-homocysteine ⇌ Adenine + S-Ribosylhomocysteine  (cytosol_0)
   Genes: (kb|g.1537.peg.1255) and (kb|g.1537.peg.1255)

4. serine O-acetyltransferase, EC 2.3.1.30
   Acetyl-CoA + L-Serine → CoA + O-Acetyl-L-serine  (cytosol_0)
   Genes: kb|g.1537.peg.3676

5. O3-Acetyl-L-serine acetate-lyase (adding hydrogen sulfide), EC 2.5.1.47, 2.5.1.65
   H2S + O-Acetyl-L-serine → Acetate + H+ + L-Cysteine  (cytosol_0)
   Genes: kb|g.1537.peg.3045

6. O-Acetyl-L-homoserine succinate-lyase (adding cysteine), EC 2.5.1.48
   L-Cysteine + O-Acetyl-L-homoserine ⇌ Acetate + Cystathionine  (cytosol_0)
   Genes: kb|g.1537.peg.2246

7. L-Cysteine L-homocysteine-lyase (deaminating), EC 4.1.99.1, 4.4.1.1, 4.4.1.28
   H2O + L-Cysteine → NH3 + Pyruvate + H2S  (cytosol_0)
   Genes: (kb|g.1537.peg.989) or (kb|g.1537.peg.1308)

8. O-Acetyl-L-homoserine acetate-lyase (adding methanethiol), EC 2.5.1.49, 4.2.99.10
   H2S + O-Acetyl-L-homoserine → Acetate + H+ + Homocysteine  (cytosol_0)
   Genes: (kb|g.1537.peg.975) or (kb|g.1537.peg.1676) or (kb|g.1537.peg.305)

9. 5-Methyltetrahydropteroyltri-L-glutamate:L-homocysteine, EC 2.1.1.14
   Homocysteine + 5-Methyltetrahydropteroyltri-L-glutamate ⇌ L-Methionine + Tetrahydropteroyltri-L-glutamate  (cytosol_0)
   Genes: kb|g.1537.peg.1510

10. ATP:L-methione S-adenosyltransferase, EC 2.5.1.6
   H2O + ATP + L-Methionine → Phosphate + PPi + S-Adenosyl-L-methionine  (cytosol_0)
   Genes: (kb|g.1537.peg.2385) or (kb|g.1537.peg.2678)

11. L-methionine:oxidized-thioredoxin S-oxidoreductase, EC 1.8.4.13, 1.8.4.14
   H2O + L-Methionine + trdox ⇌ L-Methionine S-oxide + trdrd  (cytosol_0)
   Genes: kb|g.1537.peg.1457

12. O-Acetyl-L-homoserine acetate-lyase (adding methanethiol)
   H2S2O3 + O-Acetyl-L-homoserine + trdrd → Acetate + Sulfite + Homocysteine + trdox  (cytosol_0)
   Genes: (kb|g.1537.peg.975) or (kb|g.1537.peg.1676) or (kb|g.1537.peg.305)

13. O-Succinyl-L-homoserine succinate-lyase (adding cysteine), EC 2.5.1.-, 2.5.1.48
   H2S + O-Succinyl-L-homoserine → Succinate + H+ + Homocysteine  (cytosol_0)
   Genes: (kb|g.1537.peg.975) or (kb|g.1537.peg.1676) or (kb|g.1537.peg.305)

14. Acetyl-CoA:L-homoserine O-acetyltransferase, EC 2.3.1.31
   Acetyl-CoA + L-Homoserine → CoA + O-Acetyl-L-homoserine  (cytosol_0)
   Genes: kb|g.1537.peg.28

15. O-Succinyl-L-homoserine succinate-lyase (adding cysteine), EC 2.5.1.48, 4.3.1.-
   H2O + O-Succinyl-L-homoserine → NH3 + Succinate + H+ + 2-Oxobutyrate  (cytosol_0)
   Genes: kb|g.1537.peg.2246

Genes: kb|g.1537.peg.975, kb|g.1537.peg.1676, kb|g.1537.peg.305, kb|g.1537.peg.1510, kb|g.1537.peg.2246, kb|g.1537.peg.3045, kb|g.1537.peg.627, kb|g.1537.peg.1255, kb|g.1537.peg.3676, kb|g.1537.peg.989, kb|g.1537.peg.1308, kb|g.1537.peg.28, kb|g.1537.peg.2385, kb|g.1537.peg.2678, kb|g.1537.peg.1457